One subsystem of fuc101 (y1zh2/the-GEM-of-Kosakonia), a genome-scale metabolic model of an organism or community that the file does not name: 10 reactions and 5 genes.
The model file names no subsystems; reactions are grouped by the subsystem or pathway that their identifiers have in BiGG, VMH, KEGG or MetaCyc, so a group may be only a fragment of its pathway.

reaction | equation | compartment | EC | gene rule | PMID
L-aminoadipate-semialdehyde dehydrogenase (NADH) | L 2 Aminoadipate 6 semialdehyde + H2O + NAD+ -> L 2 Aminoadipate + 2 H+ + NADH | cytosol | 1.2.1.31 | - | -
2 aminoadipate transaminase | 2 Oxoadipate + L-Glutamate <-> L 2 Aminoadipate + 2-Oxoglutarate | cytosol | 2.6.1.39 | orf02918 | -
5-aminopentanoate:2-oxoglutarate aminotransferase | 5-Aminopentanoate + 2-Oxoglutarate <-> L-Glutamate + 5-Oxopentanoate | cytosol | 2.6.1.48 | - | -
Glutarate-semialdehyde:NAD+ oxidoreductase | H2O + NAD+ + 5-Oxopentanoate <-> Glutarate + 2 H+ + NADH | cytosol | 1.2.1.20 | orf00444 or orf03706 | -
Glutaryl-CoA synthetase | ATP + CoA + Glutarate -> ADP + Glutaryl-CoA mitochondria + Phosphate | cytosol | 6.2.1.6 | orf03035 | -
Glutaryl CoAdihydrolipoamide S succinyltransferase | S-Glutaryldihydrolipoamide + CoA <-> Dihydrolipoamide + Glutaryl-CoA mitochondria | cytosol | 2.3.1.61 | - | -
Glutaryl-CoA dehydrogenase (citosol) | FAD + Glutaryl-CoA mitochondria + H+ -> Crotonoyl-CoA + CO2 + FADH2 | cytosol | 1.3.8.6, 1.3.99.7 | - | -
Cadaverine aminotranferase | 1,5-Diaminopentane + 2-Oxoglutarate -> L-Glutamate + H2O + H+ + Piperideine | cytosol | - | - | -
Piperideine dehydrogenase | 2 H2O + NAD+ + Piperideine -> 5-Aminopentanoate + H+ + NADH | cytosol | 1.5.1 | orf00534 | -
Lysine racemase | L-Lysine <-> D-Lysine | cytosol | 5.1.1.5, 5.1.1.9 | - | -

Genes: orf02918, orf03035, orf00444, orf03706, orf00534

Subsystem: Lysine metabolism